Transport in an organism or community that the file does not name
Subsystem of iSS884 (opencobra/m_model_collection), a genome-scale metabolic model of an organism or community that the file does not name. It holds 191 reactions and 83 genes.
The model file names no subsystems; reactions are grouped by the subsystem or pathway that their identifiers have in BiGG, VMH, KEGG or MetaCyc, so a group may be only a fragment of its pathway.

1. UDP-N-acetyl-D-glucosamine:chitin
   UDP-N-acetyl-D-glucosamine_C17H27N3O17P2 [cytosol] -> UDP_C9H14N2O12P2 [cytosol] + Chitin [extracellular]
   Genes: PICST_29105 or PICST_29807 or PICST_42812 or PICST_51281 or PICST_65597

2. chitin permease
   Chitin [extracellular] -> Chitin [cytosol]

3. ATP:alpha-D-glucose 6-phosphotransferase
   alpha-D-Glucose_C6H12O6 [extracellular] + ATP_C10H16N5O13P3 [cytosol] -> alpha-D-Glucose 6-phosphate_C6H13O9P [cytosol] + ADP_C10H15N5O10P2 [cytosol]
   Genes: PICST_32526 or PICST_73701 or PICST_85453

4. Peroxisomal adenine nucleotide transporter
   H+_H [peroxisome] + ATP_C10H16N5O13P3 [cytosol] + ADP_C10H15N5O10P2 [peroxisome] <-> ATP_C10H16N5O13P3 [peroxisome] + ADP_C10H15N5O10P2 [cytosol] + H+_H [cytosol]
   Genes: PICST_54260 or PICST_31546

5. Peroxisomal adenine nucleotide transporter
   H+_H [peroxisome] + ATP_C10H16N5O13P3 [cytosol] + AMP_C10H14N5O7P [peroxisome] <-> ATP_C10H16N5O13P3 [peroxisome] + AMP_C10H14N5O7P [cytosol] + H+_H [cytosol]
   Genes: PICST_54260 or PICST_31546

6. L-Methionine permease
   H+_H [extracellular] + L-Methionine_C5H11NO2S [extracellular] <-> H+_H [cytosol] + L-Methionine_C5H11NO2S [cytosol]
   Genes: PICST_28954 or PICST_45036 or PICST_11039

7. L-methionine mitochondrial permease
   L-Methionine_C5H11NO2S [cytosol] <-> L-Methionine_C5H11NO2S [mitochondria]

8. ATP phosphohydrolase (H+/K+-exchanging)
   ADP_C10H15N5O10P2 [mitochondria] + Orthophosphate_H3PO4 [mitochondria] + 2 H+_H [cytosol] -> 3 H+_H [mitochondria] + ATP_C10H16N5O13P3 [mitochondria] + H2O_H2O [mitochondria]

9. Ubiquinol:ferricytochrome-c oxidoreductase
   H+_H [mitochondria] + Ubiquinol [mitochondria] + 2 Ferricytochrome c_C42H44FeN8O8S2R4 [mitochondria] -> 2 H+_H [cytosol] + Ubiquinone [mitochondria] + 2 Ferrocytochrome c_C42H44FeN8O8S2R4 [mitochondria]

10. Mitochondrial inner membrane transporter, transports oxaloacetate, sulfate, and thiosulfate
   H+_H [cytosol] + Oxaloacetate_C4H4O5 [cytosol] <-> H+_H [mitochondria] + Oxaloacetate_C4H4O5 [mitochondria]
   Genes: PICST_41834

11. NADH:ubiquinone oxidoreductase
   2 H+_H [mitochondria] + NADH_C21H29N7O14P2 [mitochondria] + Ubiquinone [mitochondria] -> H+_H [cytosol] + NAD+_C21H28N7O14P2 [mitochondria] + Ubiquinol [mitochondria]
   Genes: PICST_76226 and PICST_76559 and PICST_76018 and PICST_82538 and PICST_88630 and PICST_31688 and PICST_71972 and PICST_58506 and PICST_44890 and PICST_46630 and PICST_65836 and PICST_72822 and PICST_68160 and PICST_84570 and PICST_62206 and PICST_79236 and PICST_90638 and PICST_74163 and PICST_80821 and PICST_69376 and PICST_85822 and PICST_75097 and PICST_81272 and PICST_66598 and PICST_75518

12. phosphate mitochondrial permease
   H+_H [mitochondria] + Orthophosphate_H3PO4 [cytosol] <-> Orthophosphate_H3PO4 [mitochondria] + H+_H [cytosol]
   Genes: PICST_59616 or PICST_76085

13. Mitochondrial GTP/GDP transporter
   GDP_C10H15N5O11P2 [mitochondria] + H+_H [cytosol] + GTP_C10H16N5O14P3 [cytosol] <-> GTP_C10H16N5O14P3 [mitochondria] + H+_H [mitochondria] + GDP_C10H15N5O11P2 [cytosol]

14. Ferrocytochrome-c:oxygen oxidoreductase
   8 H+_H [mitochondria] + Oxygen_O2 [mitochondria] + 4 Ferrocytochrome c_C42H44FeN8O8S2R4 [mitochondria] -> 4 H+_H [cytosol] + 4 Ferricytochrome c_C42H44FeN8O8S2R4 [mitochondria] + 2 H2O_H2O [mitochondria]

15. Mitochondrial pyrimidine nucleotide transporter
   UTP_C9H15N2O15P3 [cytosol] + H+_H [cytosol] + UMP_C9H13N2O9P [mitochondria] <-> UMP_C9H13N2O9P [cytosol] + H+_H [mitochondria] + UTP_C9H15N2O15P3 [mitochondria]
   Genes: PICST_83067

16. (R)-Lactate mitochondrial transport
   H+_H [mitochondria] + (R)-Lactate_C3H6O3 [cytosol] <-> (R)-Lactate_C3H6O3 [mitochondria] + H+_H [cytosol]

17. (S)-Lactate mitochondrial transport
   H+_H [mitochondria] + (S)-Lactate_C3H6O3 [cytosol] <-> (S)-Lactate_C3H6O3 [mitochondria] + H+_H [cytosol]

18. Ornithine transporter of the mitochondrial inner membrane, exports ornithine from mitochondria as pa
   H+_H [mitochondria] + L-Ornithine_C5H12N2O2 [cytosol] <-> H+_H [cytosol] + L-Ornithine_C5H12N2O2 [mitochondria]
   Genes: PICST_35397 or PICST_39433

19. (S)-Lactate permease
   (S)-Lactate_C3H6O3 [extracellular] + H+_H [cytosol] <-> H+_H [extracellular] + (S)-Lactate_C3H6O3 [cytosol]
   Genes: PICST_30177

20. (R)-Lactate permease
   (R)-Lactate_C3H6O3 [extracellular] + H+_H [cytosol] <-> H+_H [extracellular] + (R)-Lactate_C3H6O3 [cytosol]
   Genes: PICST_30177

21. Pyruvate permease
   Pyruvate_C3H4O3 [extracellular] + H+_H [cytosol] <-> Pyruvate_C3H4O3 [cytosol] + H+_H [extracellular]
   Genes: PICST_30177

22. Pyruvate mitochondrial permease
   Pyruvate_C3H4O3 [cytosol] <-> Pyruvate_C3H4O3 [mitochondria]

23. Orthophosphate permease
   Orthophosphate_H3PO4 [extracellular] + H+_H [extracellular] -> H+_H [cytosol] + Orthophosphate_H3PO4 [cytosol]
   Genes: PICST_82453 or PICST_66490

24. phosphate/succinate mitochondrial shuttle
   Orthophosphate_H3PO4 [mitochondria] + Succinate_C4H6O4 [cytosol] <-> Succinate_C4H6O4 [mitochondria] + Orthophosphate_H3PO4 [cytosol]
   Genes: PICST_77600

25. phosphate/malate mitochondrial shuttle
   (S)-Malate_C4H6O5 [cytosol] + Orthophosphate_H3PO4 [mitochondria] <-> (S)-Malate_C4H6O5 [mitochondria] + Orthophosphate_H3PO4 [cytosol]

26. Mitochondrial dicarboxylate carrier, integral membrane protein
   Orthophosphate_H3PO4 [mitochondria] + Succinate_C4H6O4 [cytosol] <-> Succinate_C4H6O4 [mitochondria] + Orthophosphate_H3PO4 [cytosol]
   Genes: PICST_78946

27. Mitochondrial succinate-fumarate transporter
   Fumarate_C4H4O4 [mitochondria] + Succinate_C4H6O4 [cytosol] <-> Succinate_C4H6O4 [mitochondria] + Fumarate_C4H4O4 [cytosol]
   Genes: PICST_78946 or PICST_60344 or PICST_77600

28. malate/succinate mitochondrial shuttle
   (S)-Malate_C4H6O5 [cytosol] + Succinate_C4H6O4 [mitochondria] <-> (S)-Malate_C4H6O5 [mitochondria] + Succinate_C4H6O4 [cytosol]
   Genes: PICST_78946

29. Succinate peroxisomal transport
   Succinate_C4H6O4 [peroxisome] <-> Succinate_C4H6O4 [cytosol]

30. Mitochondrial inner membrane citrate transporter
   (S)-Malate_C4H6O5 [cytosol] + Citrate_C6H8O7 [mitochondria] <-> Citrate_C6H8O7 [cytosol] + (S)-Malate_C4H6O5 [mitochondria]
   Genes: PICST_29031

31. citrate/isocitrate mitochondrial shuttle
   Citrate_C6H8O7 [cytosol] + Isocitrate_C6H8O7 [mitochondria] <-> Citrate_C6H8O7 [mitochondria] + Isocitrate_C6H8O7 [cytosol]
   Genes: PICST_29031

32. Citrate peroxisomal transport
   Citrate_C6H8O7 [cytosol] <-> Citrate_C6H8O7 [peroxisome]

33. L-Alanine permease
   H+_H [extracellular] + L-Alanine_C3H7NO2 [extracellular] <-> H+_H [cytosol] + L-Alanine_C3H7NO2 [cytosol]
   Genes: PICST_11039

34. L-Alanine mitochondrial permease
   L-Alanine_C3H7NO2 [cytosol] <-> L-Alanine_C3H7NO2 [mitochondria]

35. L-Proline permease
   H+_H [extracellular] + L-Proline_C5H9NO2 [extracellular] <-> L-Proline_C5H9NO2 [cytosol] + H+_H [cytosol]
   Genes: PICST_28502 or PICST_11039

36. L-proline mitochondrial permease
   L-Proline_C5H9NO2 [cytosol] <-> L-Proline_C5H9NO2 [mitochondria]

37. L-Arginine permease
   H+_H [extracellular] + L-Arginine_C6H14N4O2 [extracellular] <-> L-Arginine_C6H14N4O2 [cytosol] + H+_H [cytosol]
   Genes: PICST_28502 or PICST_11039

38. L-Lysine permease
   H+_H [extracellular] + L-Lysine_C6H14N2O2 [extracellular] <-> L-Lysine_C6H14N2O2 [cytosol] + H+_H [cytosol]
   Genes: PICST_28502 or PICST_11039

39. L-Asparagine permease
   H+_H [extracellular] + L-Asparagine_C4H8N2O3 [extracellular] <-> H+_H [cytosol] + L-Asparagine_C4H8N2O3 [cytosol]
   Genes: PICST_28502 or PICST_11039

40. L-asparagine mitochondrial permease
   L-Asparagine_C4H8N2O3 [cytosol] <-> L-Asparagine_C4H8N2O3 [mitochondria]

41. L-Aspartate permease
   H+_H [extracellular] + L-Aspartate_C4H7NO4 [extracellular] <-> L-Aspartate_C4H7NO4 [cytosol] + H+_H [cytosol]
   Genes: PICST_28502 or PICST_11039

42. L-aspartate mitochondrial permease
   L-Aspartate_C4H7NO4 [cytosol] + L-Glutamate_C5H9NO4 [mitochondria] <-> L-Glutamate_C5H9NO4 [cytosol] + L-Aspartate_C4H7NO4 [mitochondria]
   Genes: PICST_83443

43. L-Aspartate peroxisomal transport
   L-Aspartate_C4H7NO4 [cytosol] + L-Glutamate_C5H9NO4 [peroxisome] <-> L-Glutamate_C5H9NO4 [cytosol] + L-Aspartate_C4H7NO4 [peroxisome]

44. L-Glutamate permease
   H+_H [extracellular] + L-Glutamate_C5H9NO4 [extracellular] <-> H+_H [cytosol] + L-Glutamate_C5H9NO4 [cytosol]
   Genes: PICST_28502 or PICST_11039

45. L-Cysteine permease
   L-Cysteine_C3H7NO2S [extracellular] + H+_H [extracellular] <-> L-Cysteine_C3H7NO2S [cytosol] + H+_H [cytosol]
   Genes: PICST_28502 or PICST_11039

46. L-cysteine mitochondrial permease
   L-Cysteine_C3H7NO2S [cytosol] <-> L-Cysteine_C3H7NO2S [mitochondria]

47. L-Glutamine permease
   H+_H [extracellular] + L-Glutamine_C5H10N2O3 [extracellular] <-> L-Glutamine_C5H10N2O3 [cytosol] + H+_H [cytosol]
   Genes: PICST_28502 or PICST_11039

48. L-glutamine mitochondrial permease
   L-Glutamine_C5H10N2O3 [cytosol] <-> L-Glutamine_C5H10N2O3 [mitochondria]

49. Glycine permease
   H+_H [extracellular] + Glycine_C2H5NO2 [extracellular] <-> Glycine_C2H5NO2 [cytosol] + H+_H [cytosol]
   Genes: PICST_28502 or PICST_11039

50. glycine mitochondrial permease
   Glycine_C2H5NO2 [cytosol] <-> Glycine_C2H5NO2 [mitochondria]

51. L-Histidine permease
   H+_H [extracellular] + L-Histidine_C6H9N3O2 [extracellular] <-> H+_H [cytosol] + L-Histidine_C6H9N3O2 [cytosol]
   Genes: PICST_28502 or PICST_11039 or PICST_29107

52. L-Isoleucine permease
   H+_H [extracellular] + L-Isoleucine_C6H13NO2 [extracellular] <-> L-Isoleucine_C6H13NO2 [cytosol] + H+_H [cytosol]
   Genes: PICST_28502 or PICST_11039

53. L-isoleucine mitochondrial permease
   L-Isoleucine_C6H13NO2 [cytosol] <-> L-Isoleucine_C6H13NO2 [mitochondria]

54. L-Leucine permease
   H+_H [extracellular] + L-Leucine_C6H13NO2 [extracellular] <-> L-Leucine_C6H13NO2 [cytosol] + H+_H [cytosol]
   Genes: PICST_28502 or PICST_11039

55. L-Ornithine permease
   H+_H [extracellular] + L-Ornithine_C5H12N2O2 [extracellular] <-> L-Ornithine_C5H12N2O2 [cytosol] + H+_H [cytosol]
   Genes: PICST_28502 or PICST_11039

56. L-Phenylalanine permease
   H+_H [extracellular] + L-Phenylalanine_C9H11NO2 [extracellular] <-> H+_H [cytosol] + L-Phenylalanine_C9H11NO2 [cytosol]
   Genes: PICST_28502 or PICST_11039

57. L-Serine permease
   L-Serine_C3H7NO3 [extracellular] + H+_H [extracellular] <-> H+_H [cytosol] + L-Serine_C3H7NO3 [cytosol]
   Genes: PICST_28502 or PICST_11039

58. L-Serine mitochondrial permease
   L-Serine_C3H7NO3 [cytosol] <-> L-Serine_C3H7NO3 [mitochondria]

59. L-Threonine permease
   H+_H [extracellular] + L-Threonine_C4H9NO3 [extracellular] <-> L-Threonine_C4H9NO3 [cytosol] + H+_H [cytosol]
   Genes: PICST_28502 or PICST_11039

60. L-threonine mitochondrial permease
   L-Threonine_C4H9NO3 [cytosol] <-> L-Threonine_C4H9NO3 [mitochondria]

61. L-Tryptophan permease
   H+_H [extracellular] + L-Tryptophan_C11H12N2O2 [extracellular] <-> L-Tryptophan_C11H12N2O2 [cytosol] + H+_H [cytosol]
   Genes: PICST_28502 or PICST_11039

62. L-tryptophan mitochondrial permease
   L-Tryptophan_C11H12N2O2 [cytosol] <-> L-Tryptophan_C11H12N2O2 [mitochondria]

63. L-Tyrosine permease
   H+_H [extracellular] + L-Tyrosine_C9H11NO3 [extracellular] <-> L-Tyrosine_C9H11NO3 [cytosol] + H+_H [cytosol]
   Genes: PICST_28502 or PICST_11039

64. L-tyrosine mitochondrial permease
   L-Tyrosine_C9H11NO3 [cytosol] <-> L-Tyrosine_C9H11NO3 [mitochondria]

65. L-Valine permease
   H+_H [extracellular] + L-Valine_C5H11NO2 [extracellular] <-> L-Valine_C5H11NO2 [cytosol] + H+_H [cytosol]
   Genes: PICST_28502 or PICST_11039

66. L-Valine mitochondrial permease
   L-Valine_C5H11NO2 [cytosol] <-> L-Valine_C5H11NO2 [mitochondria]

67. Threalose permease
   H+_H [extracellular] + alpha,alpha-Trehalose_C12H22O11 [extracellular] -> alpha,alpha-Trehalose_C12H22O11 [cytosol] + H+_H [cytosol]

68. Acetate permease
   H+_H [extracellular] + Acetate_C2H4O2 [extracellular] <-> Acetate_C2H4O2 [cytosol]

69. acetate mitochondrial membrane diffusion
   Acetate_C2H4O2 [cytosol] <-> Acetate_C2H4O2 [mitochondria]

70. (S)-Lactate:ferricytochrome-c 2-oxidoreductase
   2 Ferricytochrome c_C42H44FeN8O8S2R4 [mitochondria] + (R)-Lactate_C3H6O3 [cytosol] -> Pyruvate_C3H4O3 [cytosol] + 2 H+_H [cytosol] + 2 Ferrocytochrome c_C42H44FeN8O8S2R4 [mitochondria]
   Genes: PICST_53263 or PICST_80729

71. (S)-Lactate:ferricytochrome-c 2-oxidoreductase
   2 Ferricytochrome c_C42H44FeN8O8S2R4 [mitochondria] + (S)-Lactate_C3H6O3 [cytosol] -> Pyruvate_C3H4O3 [cytosol] + 2 H+_H [cytosol] + 2 Ferrocytochrome c_C42H44FeN8O8S2R4 [mitochondria]
   Genes: PICST_53263 or PICST_80729 or PICST_52647

72. H2O mitochondrial membrane diffusion
   H2O_H2O [mitochondria] <-> H2O_H2O [cytosol]

73. Water mitochondrial permease
   H2O_H2O [mitochondria] <-> H2O_H2O [cytosol]

74. H2O peroxisomal transport
   H2O_H2O [peroxisome] <-> H2O_H2O [cytosol]

75. H2O permease
   H2O_H2O [cytosol] <-> H2O_H2O [extracellular]

76. Mitochondrial NAD+ transporter, involved in the transport of NAD+ into the mitochondria
   NAD+_C21H28N7O14P2 [cytosol] <-> NAD+_C21H28N7O14P2 [mitochondria]
   Genes: PICST_45267 or PICST_28993

77. PlasmaMembraneTransportReaction
   D-Mannose_C6H12O6 [extracellular] -> D-Mannose_C6H12O6 [cytosol]

78. sn-Glycerol 3-phosphate mitochondrial transport
   sn-Glycerol 3-phosphate_C3H9O6P [cytosol] <-> sn-Glycerol 3-phosphate_C3H9O6P [mitochondria]

79. Hexadecanoic acid mitochondrial transport
   Hexadecanoic acid_C16H32O2 [mitochondria] <-> Hexadecanoic acid_C16H32O2 [cytosol]

80. Octadecanoic acid mitochondrial transport
   Octadecanoic acid_C18H36O2 [mitochondria] <-> Octadecanoic acid_C18H36O2 [cytosol]

81. Tetradecanoic acid mitochondrial transport
   Tetradecanoic acid_C14H28O2 [mitochondria] <-> Tetradecanoic acid_C14H28O2 [cytosol]

82. Dodecanoic acid mitochondrial transport
   Dodecanoic acid_C12H24O2 [mitochondria] <-> Dodecanoic acid_C12H24O2 [cytosol]

83. Glycerone phosphate mitochondrial transport
   Glycerone phosphate_C3H7O6P [mitochondria] <-> Glycerone phosphate_C3H7O6P [cytosol]

84. (S)-1-Pyrroline-5-carboxylate mitochondrial transport
   (S)-1-Pyrroline-5-carboxylate_C5H7NO2 [mitochondria] <-> (S)-1-Pyrroline-5-carboxylate_C5H7NO2 [cytosol]

85. tetrahydrofolate mitochondrial permease
   Tetrahydrofolate_C19H23N7O6 [cytosol] <-> Tetrahydrofolate_C19H23N7O6 [mitochondria]

86. (R)-2-Hydroxybutane-1,2,4-tricarboxylate mitochondrial transport
   (R)-2-Hydroxybutane-1,2,4-tricarboxylate_C7H10O7 [cytosol] <-> (R)-2-Hydroxybutane-1,2,4-tricarboxylate_C7H10O7 [mitochondria]

87. coproporphyrinogen III mitochondrial permease
   Coproporphyrinogen III_C36H44N4O8 [cytosol] <-> Coproporphyrinogen III_C36H44N4O8 [mitochondria]

88. dihydroorotate mitochondrial permease
   (S)-Dihydroorotate_C5H6N2O4 [cytosol] <-> (S)-Dihydroorotate_C5H6N2O4 [mitochondria]

89. trasn,trans,cis-Geranylgeranyl diphosphate mitochondrial transport
   trasn,trans,cis-Geranylgeranyl diphosphate [cytosol] <-> trasn,trans,cis-Geranylgeranyl diphosphate [mitochondria]

90. 3-Methyl-2-oxobutanoic acid mitochondrial transport
   3-Methyl-2-oxobutanoic acid_C5H8O3 [mitochondria] <-> 3-Methyl-2-oxobutanoic acid_C5H8O3 [cytosol]

91. (S)-3-Methyl-2-oxopentanoic acid mitochondrial transport
   (S)-3-Methyl-2-oxopentanoic acid_C6H10O3 [mitochondria] <-> (S)-3-Methyl-2-oxopentanoic acid_C6H10O3 [cytosol]

92. formyltetrahydrofolate mitochondrial permease
   10-Formyltetrahydrofolate_C20H23N7O7 [cytosol] <-> 10-Formyltetrahydrofolate_C20H23N7O7 [mitochondria]

93. 4-Methyl-2-oxopentanoate mitochondrial transport
   4-Methyl-2-oxopentanoate_C6H10O3 [cytosol] <-> 4-Methyl-2-oxopentanoate_C6H10O3 [mitochondria]

94. 5,10-methenyltetrahydrofolate mitochondrial permease
   5,10-Methenyltetrahydrofolate_C20H22N7O6 [cytosol] <-> 5,10-Methenyltetrahydrofolate_C20H22N7O6 [mitochondria]

95. S-adenosylmethionine transporter of the mitochondrial inner membrane, member of the mitochondrial ca
   S-Adenosyl-L-methionine_C15H22N6O5S [cytosol] <-> S-Adenosyl-L-methionine_C15H22N6O5S [mitochondria]
   Genes: PICST_50535

96. S-adenosyl-L-homocysteine mitochondrial permease
   S-Adenosyl-L-homocysteine_C14H20N6O5S [cytosol] <-> S-Adenosyl-L-homocysteine_C14H20N6O5S [mitochondria]

97. (S)-3-hydroxy-3-methylglutaryl-CoA mitochondrial permease
   (S)-3-Hydroxy-3-methylglutaryl-CoA_C27H44N7O20P3S [cytosol] <-> (S)-3-Hydroxy-3-methylglutaryl-CoA_C27H44N7O20P3S [mitochondria]

98. dihydrofolate mitochondrial permease
   Dihydrofolate_C19H21N7O6 [cytosol] <-> Dihydrofolate_C19H21N7O6 [mitochondria]

99. propionate mitochondrial permease
   Propionate_C3H6O2 [cytosol] <-> Propionate_C3H6O2 [mitochondria]

100. 2-isopropylmalate mitochondrial permease
   2-Isopropylmalate_C7H12O5 [cytosol] <-> 2-Isopropylmalate_C7H12O5 [mitochondria]

101. Glutathione mitochondrial transport
   Glutathione_C10H17N3O6S [mitochondria] <-> Glutathione_C10H17N3O6S [cytosol]

102. L-kynurenine mitochondrial permease
   L-Kynurenine_C10H12N2O3 [cytosol] <-> L-Kynurenine_C10H12N2O3 [mitochondria]

103. lactaldehyd mitochondrial permease
   Lactaldehyde_C3H6O2 [cytosol] <-> Lactaldehyde_C3H6O2 [mitochondria]

104. 5-methyltetrahydrofolate mitochondrial permease
   5-Methyltetrahydrofolate_C20H25N7O6 [cytosol] <-> 5-Methyltetrahydrofolate_C20H25N7O6 [mitochondria]

105. 2-dehydropantoate mitochondrial permease
   2-Dehydropantoate_C6H10O4 [cytosol] <-> 2-Dehydropantoate_C6H10O4 [mitochondria]

106. O-acetyl-L-serine mitochondrial permease
   O-Acetyl-L-serine_C5H9NO4 [cytosol] <-> O-Acetyl-L-serine_C5H9NO4 [mitochondria]

107. N2-acetyl-L-ornithine mitochondrial permease
   N-Acetylornithine_C7H14N2O3 [cytosol] <-> N-Acetylornithine_C7H14N2O3 [mitochondria]

108. 2-oxobutanoate mitochondrial permease
   2-Oxobutanoate_C4H6O3 [cytosol] <-> 2-Oxobutanoate_C4H6O3 [mitochondria]

109. Phosphatidylserine mitochondrial transport
   Phosphatidylserine_C8H12NO10PR2 [cytosol] <-> Phosphatidylserine_C8H12NO10PR2 [mitochondria]

110. 2-phenylethanol mitochondrial membrane diffusion
   2-Phenylethanol_C8H10O [cytosol] <-> 2-Phenylethanol_C8H10O [mitochondria]

111. 5-aminolevulinate mitochondrial permease
   5-Aminolevulinate_C5H9NO3 [mitochondria] <-> 5-Aminolevulinate_C5H9NO3 [cytosol]

112. Phosphatidylethanolamine mitochondrial transport
   Phosphatidylethanolamine_C7H12NO8PR2 [mitochondria] <-> Phosphatidylethanolamine_C7H12NO8PR2 [cytosol]

113. Mitochondrial membrane transporter
   2-(alpha-Hydroxyethyl)thiamine diphosphate_C14H23N4O8P2S [cytosol] <-> 2-(alpha-Hydroxyethyl)thiamine diphosphate_C14H23N4O8P2S [mitochondria]
   Genes: PICST_60941

114. (S)-Methylmalonate semialdehyde transport to the mitochondria
   (S)-Methylmalonate semialdehyde_C4H6O3 [cytosol] <-> (S)-Methylmalonate semialdehyde_C4H6O3 [mitochondria]

115. (S)-Methylmalonate semialdehyde:NAD+ oxidoreductase (CoA-propanoylating)
   CoA_C21H36N7O16P3S [mitochondria] + (S)-Methylmalonate semialdehyde_C4H6O3 [mitochondria] + NAD+_C21H28N7O14P2 [cytosol] -> H+_H [mitochondria] + Propanoyl-CoA_C24H40N7O17P3S [mitochondria] + NADH_C21H29N7O14P2 [mitochondria] + CO2_CO2 [mitochondria]
   Genes: PICST_80168

116. CO2 mitochondrial membrane diffusion
   CO2_CO2 [mitochondria] <-> CO2_CO2 [cytosol]

117. CO2 permease
   CO2_CO2 [cytosol] <-> CO2_CO2 [extracellular]

118. Exports 2-oxoadipate and 2-oxoglutarate from the mitochond
   2-Oxoadipate_C6H8O5 [mitochondria] + 2-Oxoglutarate_C5H6O5 [cytosol] <-> 2-Oxoadipate_C6H8O5 [cytosol] + 2-Oxoglutarate_C5H6O5 [mitochondria]
   Genes: PICST_76093

119. H2S mitochondrial membrane diffusion
   H2S_H2S [cytosol] <-> H2S_H2S [mitochondria]

120. Mitochondrial carrier protein involved in the accumulation of CoA in the mitochondrial matrix
   CoA_C21H36N7O16P3S [cytosol] <-> CoA_C21H36N7O16P3S [mitochondria]
   Genes: PICST_29408

121. Protein required for transport of flavin adenine dinucleotide (FAD)
   FMN_C17H21N4O9P [mitochondria] + FAD_C27H33N9O15P2 [cytosol] <-> FMN_C17H21N4O9P [cytosol] + FAD_C27H33N9O15P2 [mitochondria]
   Genes: PICST_57133

122. O-acetyl-L-homoserine mitochondrial permease
   O-Acetyl-L-homoserine_C6H11NO4 [cytosol] <-> O-Acetyl-L-homoserine_C6H11NO4 [mitochondria]

123. L-homoserine mitochondrial permease
   L-Homoserine_C4H9NO3 [mitochondria] <-> L-Homoserine_C4H9NO3 [cytosol]

124. orotate mitochondrial permease
   Orotate_C5H4N2O4 [cytosol] <-> Orotate_C5H4N2O4 [mitochondria]

125. carbamoyl phosphate mitochondrial permease
   Carbamoyl phosphate_CH4NO5P [cytosol] <-> Carbamoyl phosphate_CH4NO5P [mitochondria]

126. 2-acetolactate mitochondrial permease
   2-Acetolactate_C5H8O4 [mitochondria] <-> 2-Acetolactate_C5H8O4 [cytosol]

127. acetaldehyde mitochondrial membrane diffusion
   Acetaldehyde_C2H4O [cytosol] <-> Acetaldehyde_C2H4O [mitochondria]

128. acetoacetate mitochondrial membrane diffusion
   Acetoacetate_C4H6O3 [cytosol] <-> Acetoacetate_C4H6O3 [mitochondria]

129. Acetoacetyl-CoA mitochondrial transport
   Acetoacetyl-CoA_C25H40N7O18P3S [mitochondria] -> Acetoacetyl-CoA_C25H40N7O18P3S [cytosol]

130. DNA michondrial permease
   DNA [mitochondria] <-> DNA [cytosol]

131. RNA michondrial permease
   RNA [mitochondria] <-> RNA [cytosol]

132. Homoisocitrate mitochondrial transport
   Homoisocitrate_C7H10O7 [mitochondria] <-> Homoisocitrate_C7H10O7 [cytosol]

133. Acetyl-CoA mitochondrial permease
   Acetyl-CoA_C23H38N7O17P3S [mitochondria] <-> Acetyl-CoA_C23H38N7O17P3S [cytosol]

134. dTTP mitochondrial peremease
   dTTP_C10H17N2O14P3 [cytosol] <-> dTTP_C10H17N2O14P3 [mitochondria]

135. (R)-2,3-Dihydroxy-3-methylpentanoate mitochondrial transport
   (R)-2,3-Dihydroxy-3-methylpentanoate_C6H12O4 [mitochondria] <-> (R)-2,3-Dihydroxy-3-methylpentanoate_C6H12O4 [cytosol]

136. Hydrogen sulfide mitochondrial permease
   Hydrogen sulfide_H2S [mitochondria] <-> Hydrogen sulfide_H2S [cytosol]

137. Nicotinamine Mitochondrial permease
   Protoporphyrinogen IX_C34H40N4O4 [cytosol] <-> Protoporphyrinogen IX_C34H40N4O4 [mitochondria]

138. all-trans-Hexaprenyl diphosphate Mitochondrial permease
   all-trans-Hexaprenyl diphosphate_C30H52O7P2 [cytosol] <-> all-trans-Hexaprenyl diphosphate_C30H52O7P2 [mitochondria]

139. 4-Hydroxybenzoate Mitochondrial permease
   4-Hydroxybenzoate_C7H6O3 [cytosol] <-> 4-Hydroxybenzoate_C7H6O3 [mitochondria]

140. dATP Mitochondrial permease
   dATP_C10H16N5O12P3 [cytosol] <-> dATP_C10H16N5O12P3 [mitochondria]

141. dGTP Mitochondrial permease
   dGTP_C10H16N5O13P3 [cytosol] <-> dGTP_C10H16N5O13P3 [mitochondria]

142. dCTP Mitochondrial permease
   dCTP_C9H16N3O13P3 [cytosol] <-> dCTP_C9H16N3O13P3 [mitochondria]

143. Glutathione disulfide Mitochondrial permease
   Glutathione disulfide_C20H32N6O12S2 [cytosol] <-> Glutathione disulfide_C20H32N6O12S2 [mitochondria]

144. Nicotinamine Mitochondrial permease
   Nicotinamide_C6H6N2O [cytosol] <-> Nicotinamide_C6H6N2O [mitochondria]

145. Formaldehyde peroxisomal transport
   Formaldehyde_CH2O [peroxisome] -> Formaldehyde_CH2O [cytosol]

146. Diphosphate peroxisomal transport
   Diphosphate_P2H4O7 [peroxisome] <-> Diphosphate_P2H4O7 [cytosol]

147. peroxisomal transport of palmitoyl-CoA
   Palmitoyl-CoA_C37H66N7O17P3S [cytosol] + ATP_C10H16N5O13P3 [cytosol] -> ADP_C10H15N5O10P2 [cytosol] + Orthophosphate_H3PO4 [cytosol] + Palmitoyl-CoA_C37H66N7O17P3S [peroxisome]
   Genes: PICST_30885 or PICST_82035

148. peroxisomal transport of octadecanoyl-CoA
   ATP_C10H16N5O13P3 [cytosol] + Stearoyl-CoA_C39H70N7O17P3S [cytosol] -> Stearoyl-CoA_C39H70N7O17P3S [peroxisome] + Orthophosphate_H3PO4 [peroxisome] + ADP_C10H15N5O10P2 [cytosol]
   Genes: PICST_30885 or PICST_82035

149. peroxisomal transport of tatradecanoyl-CoA
   Tetradecanoyl-CoA_C35H62N7O17P3S [cytosol] + ATP_C10H16N5O13P3 [cytosol] -> Tetradecanoyl-CoA_C35H62N7O17P3S [peroxisome] + ADP_C10H15N5O10P2 [cytosol] + Orthophosphate_H3PO4 [cytosol]
   Genes: PICST_30885 or PICST_82035

150. peroxisomal transport of dodecanoyl-CoA
   ATP_C10H16N5O13P3 [cytosol] + Dodecanoyl-CoA_C33H58N7O17P3S [cytosol] -> ADP_C10H15N5O10P2 [cytosol] + Dodecanoyl-CoA_C33H58N7O17P3S [peroxisome] + Orthophosphate_H3PO4 [cytosol]
   Genes: PICST_30885 or PICST_82035

151. peroxisomal transport of eicosanoyl-CoA
   Eicosanoyl-CoA_C41H74N7O17P3S [cytosol] + ATP_C10H16N5O13P3 [cytosol] -> ADP_C10H15N5O10P2 [cytosol] + Orthophosphate_H3PO4 [cytosol] + Eicosanoyl-CoA_C41H74N7O17P3S [peroxisome]
   Genes: PICST_30885 or PICST_82035

152. peroxisomal transport of docosanoyl-CoA
   ATP_C10H16N5O13P3 [cytosol] + Docosanoyl-CoA_C43H78N7O17P3S [cytosol] -> Docosanoyl-CoA_C43H78N7O17P3S [peroxisome] + ADP_C10H15N5O10P2 [cytosol] + Orthophosphate_H3PO4 [cytosol]
   Genes: PICST_30885 or PICST_82035

153. peroxisomal transport of tetracosanoyl-CoA
   Tetracosanoyl-CoA_C45H82N7O17P3S [cytosol] + ATP_C10H16N5O13P3 [cytosol] -> Tetracosanoyl-CoA_C45H82N7O17P3S [peroxisome] + ADP_C10H15N5O10P2 [cytosol] + Orthophosphate_H3PO4 [cytosol]
   Genes: PICST_30885 or PICST_82035

154. peroxisomal transport of tatradecanoyl-CoA
   ATP_C10H16N5O13P3 [cytosol] + Hexacosanoyl-CoA [cytosol] -> Hexacosanoyl-CoA [peroxisome] + ADP_C10H15N5O10P2 [cytosol] + Orthophosphate_H3PO4 [cytosol]
   Genes: PICST_30885 or PICST_82035

155. peroxisomal transport of (9Z)-Octadecenoyl-CoA
   (9Z)-Octadecenoyl-CoA_C39H68N7O17P3S [cytosol] + ATP_C10H16N5O13P3 [cytosol] -> (9Z)-Octadecenoyl-CoA_C39H68N7O17P3S [peroxisome] + ADP_C10H15N5O10P2 [cytosol] + Orthophosphate_H3PO4 [cytosol]
   Genes: PICST_30885 or PICST_82035

156. peroxisomal transport of (9Z,12Z)-Octadecadienoyl-CoA
   ATP_C10H16N5O13P3 [cytosol] + (9Z,12Z)-Octadecadienoyl-CoA_C39H66N7O17P3S [cytosol] -> ADP_C10H15N5O10P2 [cytosol] + Orthophosphate_H3PO4 [cytosol] + (9Z,12Z)-Octadecadienoyl-CoA_C39H66N7O17P3S [peroxisome]
   Genes: PICST_30885 or PICST_82035

157. peroxisomal transport of (9Z,12Z,15Z)-Octadecatrienoyl-CoA
   (9Z,12Z,15Z)-Octadecatrienoyl-CoA_C39H64N7O17P3S [cytosol] + ATP_C10H16N5O13P3 [cytosol] -> ADP_C10H15N5O10P2 [cytosol] + Orthophosphate_H3PO4 [cytosol] + (9Z,12Z,15Z)-Octadecatrienoyl-CoA_C39H64N7O17P3S [peroxisome]
   Genes: PICST_30885 or PICST_82035

158. (S)-Malate peroxisomal transport
   2-Oxoglutarate_C5H6O5 [cytosol] + (S)-Malate_C4H6O5 [peroxisome] <-> 2-Oxoglutarate_C5H6O5 [peroxisome] + (S)-Malate_C4H6O5 [cytosol]

159. D-Xylulose 5-phosphate peroxisomal transport
   D-Xylulose 5-phosphate_C5H11O8P [cytosol] <-> D-Xylulose 5-phosphate_C5H11O8P [peroxisome]

160. D-Glyceraldehyde 3-phosphate peroxisomal transport
   D-Glyceraldehyde 3-phosphate_C3H7O6P [peroxisome] <-> D-Glyceraldehyde 3-phosphate_C3H7O6P [cytosol]

161. Crotonoyl-CoA peroxisomal transport
   Crotonoyl-CoA_C25H40N7O17P3S [peroxisome] <-> Crotonoyl-CoA_C25H40N7O17P3S [cytosol]

162. CoA peroxisomal transport
   CoA_C21H36N7O16P3S [cytosol] <-> CoA_C21H36N7O16P3S [peroxisome]

163. Growth
   Biomass [cytosol] -> Biomass [extracellular]

164. nitrate permease
   Nitrate_HNO3 [extracellular] -> Nitrate_HNO3 [cytosol]

165. Ethanol permease
   Ethanol_C2H6O [extracellular] <-> Ethanol_C2H6O [cytosol]

166. ethanol mitochondrial membrane diffusion
   Ethanol_C2H6O [cytosol] <-> Ethanol_C2H6O [mitochondria]

167. Cellobiose permease
   Cellobiose_C12H22O11 [extracellular] -> Cellobiose_C12H22O11 [cytosol]

168. Allantoin permease
   (S)(+)-Allantoin_C4H6N4O3 [extracellular] -> (S)(+)-Allantoin_C4H6N4O3 [cytosol]
   Genes: PICST_29740 or PICST_31034 or PICST_31639 or PICST_34027 or PICST_34542 or PICST_48474 or PICST_62778 or PICST_72069 or PICST_29740 or PICST_31639 or PICST_34027 or PICST_30685 or PICST_33169 or PICST_42384

169. Urea permease
   Urea_CH4N2O [cytosol] <-> Urea_CH4N2O [extracellular]
   Genes: PICST_55023

170. nitrate permease
   Nitrate_HNO3 [extracellular] -> Nitrate_HNO3 [cytosol]

171. NH3 permease
   NH3_NH3 [extracellular] -> NH3_NH3 [cytosol]

172. NH3 mitochondrial membrane diffusion
   NH3_NH3 [cytosol] <-> NH3_NH3 [mitochondria]

173. O2 permease
   Oxygen_O2 [extracellular] -> Oxygen_O2 [cytosol]

174. Oxygen mitochondrial transport
   Oxygen_O2 [cytosol] <-> Oxygen_O2 [mitochondria]

175. Oxygen peroxisomal transport
   Oxygen_O2 [cytosol] <-> Oxygen_O2 [peroxisome]

176. Sulfate permease
   Sulfate_H2SO4 [extracellular] -> Sulfate_H2SO4 [cytosol]
   Genes: PICST_85698 or PICST_80830

177. biotin permease
   Biotin_C10H16N2O3S [extracellular] -> Biotin_C10H16N2O3S [cytosol]

178. sulfur permease
   Sulfur_S [extracellular] -> Sulfur_S [cytosol]

179. Sulfur mitochondrial transport
   Sulfur_S [cytosol] <-> Sulfur_S [mitochondria]

180. oleic acid permease
   (9Z)-Octadecenoic acid_C18H34O2 [extracellular] -> (9Z)-Octadecenoic acid_C18H34O2 [cytosol]

181. Glycerol permease
   Glycerol_C3H8O3 [extracellular] -> Glycerol_C3H8O3 [cytosol]
   Genes: PICST_16856 or PICST_64024

182. sorbitol permease
   D-Sorbitol_C6H14O6 [extracellular] -> D-Sorbitol_C6H14O6 [cytosol]

183. Fe2+ permease
   Fe2+_Fe [extracellular] -> Fe2+_Fe [cytosol]

184. Fe2+ mitochondrial transport
   Fe2+_Fe [cytosol] <-> Fe2+_Fe [mitochondria]

185. Thianmine permease
   Thiamine_C12H17N4OS [extracellular] -> Thiamine_C12H17N4OS [cytosol]

186. Chitosan permease
   Chitosan [extracellular] -> Chitosan [cytosol]

187. acp permease
   Acyl-carrier protein_HSR [extracellular] -> Acyl-carrier protein_HSR [cytosol]

188. Acyl-carrier protein mitochondrial transport
   Acyl-carrier protein_HSR [cytosol] <-> Acyl-carrier protein_HSR [mitochondria]

189. Acyl-carrier protein mitochondrial transport
   Acyl-carrier protein_HSR [cytosol] -> Acyl-carrier protein_HSR [mitochondria]

190. Formate permease
   Formate [extracellular] -> Formate_CH2O2 [cytosol]

191. Xylose permease
   D-xylose [extracellular] -> D-Xylose [cytosol]
   Genes: PICST_16856